Path2Models BMID000000140904: Selenocompound metabolism
Organism: Rickettsia rickettsii str. Brazil
3 reactions and 3 genes.
The model assigns no subsystems; reactions are grouped by the KEGG pathway of their KEGG reaction, so a group may be only a fragment of its pathway. Arrows are two-way because the pipeline did not curate directions.

- 2 H(+) + 3 H2O + 3 NADP(+) + hydrogen selenide ⇌ 5 H(+) + selenous acid + 3 NADPH in the intracellular. Hydrogen selenide:NADP+ oxidoreductase (EC 1.8.1.2, 1.8.1.9), encoded by RPN_03320 or RPN_03435.
- diphosphate(3-) + AMP + Sem-tRNA(Met) ⇌ L-selenomethionine + ATP + tRNA(Met) in the intracellular. Selenomethionine:tRNAMet ligase (AMP-forming) (EC 6.1.1.10), encoded by RPN_01185.
- 2 H2O + 2 NADP(+) + methylselenol ⇌ 2 H(+) + Methylselenic acid + 2 NADPH in the intracellular. methaneselenol:NADP+ oxidoreductase (EC 1.8.1.9), encoded by RPN_03320 or RPN_03435.